One subsystem of Path2Models BMID000000141306, a genome-scale metabolic model of Mycoplasma hominis (strain ATCC 23114 / NBRC 14850 / NCTC 10111 / PG21): 2 reactions and 2 genes.
The model assigns no subsystems; reactions are grouped by the KEGG pathway of their KEGG reaction, so a group may be only a fragment of its pathway. Arrows are two-way because the pipeline did not curate directions.

1. L-cysteine:[ThiI] sulfurtransferase, EC 2.8.1.7
   L-cysteine zwitterion + [Enzyme]-cysteine <=> L-alanine zwitterion + [Enzyme]-S-sulfanylcysteine  (intracellular)
   Genes: MHO_1230
   KEGG R07460

2. R07461
   [Enzyme]-S-sulfanylcysteine + C15813 <=> C15814  (intracellular)
   Genes: MHO_4030
   KEGG R07461

Genes: MHO_4030, MHO_1230

Subsystem: Thiamine metabolism